ME_matrix_GlcAer_WT (opencobra/cobratoolbox): Reactions with no subsystem (part 402 of 494)
Organism: an organism or community that the file does not name
61636 reactions.

- 22 GTP C10H12N5O14P3 + 44 H2O + tl_term_b0587_22_rib_cplx -> 22 EF-G.GDP + 22 EF-Tu.GDP + 22 RF1_mono_inact + 22 RF3_mono.GDP_inact + 22 Rrf_mono_inact + 22 b0587 [aa] + b0587_mRNA_2 + 22 GDP C10H12N5O11P2 + 66 H+ + 66 Phosphate + 22 rib_70 + 22 val3_tRNA. tl_term_b0587_22_rib2, no gene assigned.
- 22 RF2_mono + 22 RF3_mono.GDP + 22 Rrf_mono + rib_70_elo2_b0587_22_cplx <-> tl_term_b0587_22_rib_cplx2. tl_term_b0587_22_rib_RF2_1, no gene assigned.
- 22 GTP C10H12N5O14P3 + 44 H2O + tl_term_b0587_22_rib_cplx2 -> 22 EF-G.GDP + 22 EF-Tu.GDP + 22 RF2_mono_inact + 22 RF3_mono.GDP_inact + 22 Rrf_mono_inact + 22 b0587 [aa] + b0587_mRNA_2 + 22 GDP C10H12N5O11P2 + 66 H+ + 66 Phosphate + 22 rib_70 + 22 val3_tRNA. tl_term_b0587_22_rib_RF2_2, no gene assigned.
- 15 RF1_mono + 15 RF3_mono.GDP + 15 Rrf_mono + rib_70_elo2_b0588_15_cplx <-> tl_term_b0588_15_rib_cplx. tl_term_b0588_15_rib1, no gene assigned.
- 15 GTP C10H12N5O14P3 + 30 H2O + tl_term_b0588_15_rib_cplx -> 15 EF-G.GDP + 15 EF-Tu.GDP + 15 RF1_mono_inact + 15 RF3_mono.GDP_inact + 15 Rrf_mono_inact + 15 b0588 [aa] + b0588_mRNA_2 + 15 GDP C10H12N5O11P2 + 45 H+ + 45 Phosphate + 15 rib_70 + 15 serV_tRNA. tl_term_b0588_15_rib2, no gene assigned.
- b0588_mRNA_2 -> b0588_mRNA_1 + b0588_min_slack + b0588_max_slack. b0588_CONV2, no gene assigned.
- 15 RF2_mono + 15 RF3_mono.GDP + 15 Rrf_mono + rib_70_elo2_b0588_15_cplx <-> tl_term_b0588_15_rib_cplx2. tl_term_b0588_15_rib_RF2_1, no gene assigned.
- 15 GTP C10H12N5O14P3 + 30 H2O + tl_term_b0588_15_rib_cplx2 -> 15 EF-G.GDP + 15 EF-Tu.GDP + 15 RF2_mono_inact + 15 RF3_mono.GDP_inact + 15 Rrf_mono_inact + 15 b0588 [aa] + b0588_mRNA_2 + 15 GDP C10H12N5O11P2 + 45 H+ + 45 Phosphate + 15 rib_70 + 15 serV_tRNA. tl_term_b0588_15_rib_RF2_2, no gene assigned.
- RF1_mono + RF3_mono.GDP + Rrf_mono + rib_70_elo2_b0588_1_cplx <-> tl_term_b0588_1_rib_cplx. tl_term_b0588_1_rib1, no gene assigned.
- GTP C10H12N5O14P3 + 2 H2O + tl_term_b0588_1_rib_cplx -> EF-G.GDP + EF-Tu.GDP + RF1_mono_inact + RF3_mono.GDP_inact + Rrf_mono_inact + b0588 [aa] + b0588_mRNA_2 + GDP C10H12N5O11P2 + 3 H+ + 3 Phosphate + rib_70 + serV_tRNA. tl_term_b0588_1_rib2, no gene assigned.
- RF2_mono + RF3_mono.GDP + Rrf_mono + rib_70_elo2_b0588_1_cplx <-> tl_term_b0588_1_rib_cplx2. tl_term_b0588_1_rib_RF2_1, no gene assigned.
- GTP C10H12N5O14P3 + 2 H2O + tl_term_b0588_1_rib_cplx2 -> EF-G.GDP + EF-Tu.GDP + RF2_mono_inact + RF3_mono.GDP_inact + Rrf_mono_inact + b0588 [aa] + b0588_mRNA_2 + GDP C10H12N5O11P2 + 3 H+ + 3 Phosphate + rib_70 + serV_tRNA. tl_term_b0588_1_rib_RF2_2, no gene assigned.
- 7 RF1_mono + 7 RF3_mono.GDP + 7 Rrf_mono + rib_70_elo2_b0588_7_cplx <-> tl_term_b0588_7_rib_cplx. tl_term_b0588_7_rib1, no gene assigned.
- 7 GTP C10H12N5O14P3 + 14 H2O + tl_term_b0588_7_rib_cplx -> 7 EF-G.GDP + 7 EF-Tu.GDP + 7 RF1_mono_inact + 7 RF3_mono.GDP_inact + 7 Rrf_mono_inact + 7 b0588 [aa] + b0588_mRNA_2 + 7 GDP C10H12N5O11P2 + 21 H+ + 21 Phosphate + 7 rib_70 + 7 serV_tRNA. tl_term_b0588_7_rib2, no gene assigned.
- 7 RF2_mono + 7 RF3_mono.GDP + 7 Rrf_mono + rib_70_elo2_b0588_7_cplx <-> tl_term_b0588_7_rib_cplx2. tl_term_b0588_7_rib_RF2_1, no gene assigned.
- 7 GTP C10H12N5O14P3 + 14 H2O + tl_term_b0588_7_rib_cplx2 -> 7 EF-G.GDP + 7 EF-Tu.GDP + 7 RF2_mono_inact + 7 RF3_mono.GDP_inact + 7 Rrf_mono_inact + 7 b0588 [aa] + b0588_mRNA_2 + 7 GDP C10H12N5O11P2 + 21 H+ + 21 Phosphate + 7 rib_70 + 7 serV_tRNA. tl_term_b0588_7_rib_RF2_2, no gene assigned.
- 19 RF1_mono + 19 RF3_mono.GDP + 19 Rrf_mono + rib_70_elo2_b0589_19_cplx <-> tl_term_b0589_19_rib_cplx. tl_term_b0589_19_rib1, no gene assigned.
- 19 GTP C10H12N5O14P3 + 38 H2O + tl_term_b0589_19_rib_cplx -> 19 EF-G.GDP + 19 EF-Tu.GDP + 19 RF1_mono_inact + 19 RF3_mono.GDP_inact + 19 Rrf_mono_inact + 19 b0589 [aa] + b0589_mRNA_2 + 19 GDP C10H12N5O11P2 + 57 H+ + 19 lys1_tRNA + 57 Phosphate + 19 rib_70. tl_term_b0589_19_rib2, no gene assigned.
- b0589_mRNA_2 -> b0589_mRNA_1 + b0589_min_slack + b0589_max_slack. b0589_CONV2, no gene assigned.
- RF1_mono + RF3_mono.GDP + Rrf_mono + rib_70_elo2_b0589_1_cplx <-> tl_term_b0589_1_rib_cplx. tl_term_b0589_1_rib1, no gene assigned.
- GTP C10H12N5O14P3 + 2 H2O + tl_term_b0589_1_rib_cplx -> EF-G.GDP + EF-Tu.GDP + RF1_mono_inact + RF3_mono.GDP_inact + Rrf_mono_inact + b0589 [aa] + b0589_mRNA_2 + GDP C10H12N5O11P2 + 3 H+ + lys1_tRNA + 3 Phosphate + rib_70. tl_term_b0589_1_rib2, no gene assigned.
- 9 RF1_mono + 9 RF3_mono.GDP + 9 Rrf_mono + rib_70_elo2_b0589_9_cplx <-> tl_term_b0589_9_rib_cplx. tl_term_b0589_9_rib1, no gene assigned.
- 9 GTP C10H12N5O14P3 + 18 H2O + tl_term_b0589_9_rib_cplx -> 9 EF-G.GDP + 9 EF-Tu.GDP + 9 RF1_mono_inact + 9 RF3_mono.GDP_inact + 9 Rrf_mono_inact + 9 b0589 [aa] + b0589_mRNA_2 + 9 GDP C10H12N5O11P2 + 27 H+ + 9 lys1_tRNA + 27 Phosphate + 9 rib_70. tl_term_b0589_9_rib2, no gene assigned.
- 19 RF1_mono + 19 RF3_mono.GDP + 19 Rrf_mono + rib_70_elo2_b0590_19_cplx <-> tl_term_b0590_19_rib_cplx. tl_term_b0590_19_rib1, no gene assigned.
- 19 GTP C10H12N5O14P3 + 38 H2O + tl_term_b0590_19_rib_cplx -> 19 EF-G.GDP + 19 EF-Tu.GDP + 19 RF1_mono_inact + 19 RF3_mono.GDP_inact + 19 Rrf_mono_inact + 19 ala1_tRNA + 19 b0590 [aa] + b0590_mRNA_2 + 19 GDP C10H12N5O11P2 + 57 H+ + 57 Phosphate + 19 rib_70. tl_term_b0590_19_rib2, no gene assigned.
- b0590_mRNA_2 -> b0590_mRNA_1 + b0590_min_slack + b0590_max_slack. b0590_CONV2, no gene assigned.
- RF1_mono + RF3_mono.GDP + Rrf_mono + rib_70_elo2_b0590_1_cplx <-> tl_term_b0590_1_rib_cplx. tl_term_b0590_1_rib1, no gene assigned.
- GTP C10H12N5O14P3 + 2 H2O + tl_term_b0590_1_rib_cplx -> EF-G.GDP + EF-Tu.GDP + RF1_mono_inact + RF3_mono.GDP_inact + Rrf_mono_inact + ala1_tRNA + b0590 [aa] + b0590_mRNA_2 + GDP C10H12N5O11P2 + 3 H+ + 3 Phosphate + rib_70. tl_term_b0590_1_rib2, no gene assigned.
- 9 RF1_mono + 9 RF3_mono.GDP + 9 Rrf_mono + rib_70_elo2_b0590_9_cplx <-> tl_term_b0590_9_rib_cplx. tl_term_b0590_9_rib1, no gene assigned.
- 9 GTP C10H12N5O14P3 + 18 H2O + tl_term_b0590_9_rib_cplx -> 9 EF-G.GDP + 9 EF-Tu.GDP + 9 RF1_mono_inact + 9 RF3_mono.GDP_inact + 9 Rrf_mono_inact + 9 ala1_tRNA + 9 b0590 [aa] + b0590_mRNA_2 + 9 GDP C10H12N5O11P2 + 27 H+ + 27 Phosphate + 9 rib_70. tl_term_b0590_9_rib2, no gene assigned.
- 12 RF1_mono + 12 RF3_mono.GDP + 12 Rrf_mono + rib_70_elo2_b0591_12_cplx <-> tl_term_b0591_12_rib_cplx. tl_term_b0591_12_rib1, no gene assigned.
- 12 GTP C10H12N5O14P3 + 24 H2O + tl_term_b0591_12_rib_cplx -> 12 EF-G.GDP + 12 EF-Tu.GDP + 12 RF1_mono_inact + 12 RF3_mono.GDP_inact + 12 Rrf_mono_inact + 12 b0591 [aa] + b0591_mRNA_2 + 12 GDP C10H12N5O11P2 + 36 H+ + 36 Phosphate + 12 rib_70 + 12 serV_tRNA. tl_term_b0591_12_rib2, no gene assigned.
- b0591_mRNA_2 -> b0591_mRNA_1 + b0591_min_slack + b0591_max_slack. b0591_CONV2, no gene assigned.
- 12 RF2_mono + 12 RF3_mono.GDP + 12 Rrf_mono + rib_70_elo2_b0591_12_cplx <-> tl_term_b0591_12_rib_cplx2. tl_term_b0591_12_rib_RF2_1, no gene assigned.
- 12 GTP C10H12N5O14P3 + 24 H2O + tl_term_b0591_12_rib_cplx2 -> 12 EF-G.GDP + 12 EF-Tu.GDP + 12 RF2_mono_inact + 12 RF3_mono.GDP_inact + 12 Rrf_mono_inact + 12 b0591 [aa] + b0591_mRNA_2 + 12 GDP C10H12N5O11P2 + 36 H+ + 36 Phosphate + 12 rib_70 + 12 serV_tRNA. tl_term_b0591_12_rib_RF2_2, no gene assigned.
- RF1_mono + RF3_mono.GDP + Rrf_mono + rib_70_elo2_b0591_1_cplx <-> tl_term_b0591_1_rib_cplx. tl_term_b0591_1_rib1, no gene assigned.
- GTP C10H12N5O14P3 + 2 H2O + tl_term_b0591_1_rib_cplx -> EF-G.GDP + EF-Tu.GDP + RF1_mono_inact + RF3_mono.GDP_inact + Rrf_mono_inact + b0591 [aa] + b0591_mRNA_2 + GDP C10H12N5O11P2 + 3 H+ + 3 Phosphate + rib_70 + serV_tRNA. tl_term_b0591_1_rib2, no gene assigned.
- RF2_mono + RF3_mono.GDP + Rrf_mono + rib_70_elo2_b0591_1_cplx <-> tl_term_b0591_1_rib_cplx2. tl_term_b0591_1_rib_RF2_1, no gene assigned.
- GTP C10H12N5O14P3 + 2 H2O + tl_term_b0591_1_rib_cplx2 -> EF-G.GDP + EF-Tu.GDP + RF2_mono_inact + RF3_mono.GDP_inact + Rrf_mono_inact + b0591 [aa] + b0591_mRNA_2 + GDP C10H12N5O11P2 + 3 H+ + 3 Phosphate + rib_70 + serV_tRNA. tl_term_b0591_1_rib_RF2_2, no gene assigned.
- 24 RF1_mono + 24 RF3_mono.GDP + 24 Rrf_mono + rib_70_elo2_b0591_24_cplx <-> tl_term_b0591_24_rib_cplx. tl_term_b0591_24_rib1, no gene assigned.
- 24 GTP C10H12N5O14P3 + 48 H2O + tl_term_b0591_24_rib_cplx -> 24 EF-G.GDP + 24 EF-Tu.GDP + 24 RF1_mono_inact + 24 RF3_mono.GDP_inact + 24 Rrf_mono_inact + 24 b0591 [aa] + b0591_mRNA_2 + 24 GDP C10H12N5O11P2 + 72 H+ + 72 Phosphate + 24 rib_70 + 24 serV_tRNA. tl_term_b0591_24_rib2, no gene assigned.
- 24 RF2_mono + 24 RF3_mono.GDP + 24 Rrf_mono + rib_70_elo2_b0591_24_cplx <-> tl_term_b0591_24_rib_cplx2. tl_term_b0591_24_rib_RF2_1, no gene assigned.
- 24 GTP C10H12N5O14P3 + 48 H2O + tl_term_b0591_24_rib_cplx2 -> 24 EF-G.GDP + 24 EF-Tu.GDP + 24 RF2_mono_inact + 24 RF3_mono.GDP_inact + 24 Rrf_mono_inact + 24 b0591 [aa] + b0591_mRNA_2 + 24 GDP C10H12N5O11P2 + 72 H+ + 72 Phosphate + 24 rib_70 + 24 serV_tRNA. tl_term_b0591_24_rib_RF2_2, no gene assigned.
- 18 RF1_mono + 18 RF3_mono.GDP + 18 Rrf_mono + rib_70_elo2_b0592_18_cplx <-> tl_term_b0592_18_rib_cplx. tl_term_b0592_18_rib1, no gene assigned.
- 18 GTP C10H12N5O14P3 + 36 H2O + tl_term_b0592_18_rib_cplx -> 18 EF-G.GDP + 18 EF-Tu.GDP + 18 RF1_mono_inact + 18 RF3_mono.GDP_inact + 18 Rrf_mono_inact + 18 b0592 [aa] + b0592_mRNA_2 + 18 GDP C10H12N5O11P2 + 54 H+ + 18 phe1_tRNA + 54 Phosphate + 18 rib_70. tl_term_b0592_18_rib2, no gene assigned.
- b0592_mRNA_2 -> b0592_mRNA_1 + b0592_min_slack + b0592_max_slack. b0592_CONV2, no gene assigned.
- 18 RF2_mono + 18 RF3_mono.GDP + 18 Rrf_mono + rib_70_elo2_b0592_18_cplx <-> tl_term_b0592_18_rib_cplx2. tl_term_b0592_18_rib_RF2_1, no gene assigned.
- 18 GTP C10H12N5O14P3 + 36 H2O + tl_term_b0592_18_rib_cplx2 -> 18 EF-G.GDP + 18 EF-Tu.GDP + 18 RF2_mono_inact + 18 RF3_mono.GDP_inact + 18 Rrf_mono_inact + 18 b0592 [aa] + b0592_mRNA_2 + 18 GDP C10H12N5O11P2 + 54 H+ + 18 phe1_tRNA + 54 Phosphate + 18 rib_70. tl_term_b0592_18_rib_RF2_2, no gene assigned.
- RF1_mono + RF3_mono.GDP + Rrf_mono + rib_70_elo2_b0592_1_cplx <-> tl_term_b0592_1_rib_cplx. tl_term_b0592_1_rib1, no gene assigned.
- GTP C10H12N5O14P3 + 2 H2O + tl_term_b0592_1_rib_cplx -> EF-G.GDP + EF-Tu.GDP + RF1_mono_inact + RF3_mono.GDP_inact + Rrf_mono_inact + b0592 [aa] + b0592_mRNA_2 + GDP C10H12N5O11P2 + 3 H+ + phe1_tRNA + 3 Phosphate + rib_70. tl_term_b0592_1_rib2, no gene assigned.
- RF2_mono + RF3_mono.GDP + Rrf_mono + rib_70_elo2_b0592_1_cplx <-> tl_term_b0592_1_rib_cplx2. tl_term_b0592_1_rib_RF2_1, no gene assigned.
- GTP C10H12N5O14P3 + 2 H2O + tl_term_b0592_1_rib_cplx2 -> EF-G.GDP + EF-Tu.GDP + RF2_mono_inact + RF3_mono.GDP_inact + Rrf_mono_inact + b0592 [aa] + b0592_mRNA_2 + GDP C10H12N5O11P2 + 3 H+ + phe1_tRNA + 3 Phosphate + rib_70. tl_term_b0592_1_rib_RF2_2, no gene assigned.
- 9 RF1_mono + 9 RF3_mono.GDP + 9 Rrf_mono + rib_70_elo2_b0592_9_cplx <-> tl_term_b0592_9_rib_cplx. tl_term_b0592_9_rib1, no gene assigned.
- 9 GTP C10H12N5O14P3 + 18 H2O + tl_term_b0592_9_rib_cplx -> 9 EF-G.GDP + 9 EF-Tu.GDP + 9 RF1_mono_inact + 9 RF3_mono.GDP_inact + 9 Rrf_mono_inact + 9 b0592 [aa] + b0592_mRNA_2 + 9 GDP C10H12N5O11P2 + 27 H+ + 9 phe1_tRNA + 27 Phosphate + 9 rib_70. tl_term_b0592_9_rib2, no gene assigned.
- 9 RF2_mono + 9 RF3_mono.GDP + 9 Rrf_mono + rib_70_elo2_b0592_9_cplx <-> tl_term_b0592_9_rib_cplx2. tl_term_b0592_9_rib_RF2_1, no gene assigned.
- 9 GTP C10H12N5O14P3 + 18 H2O + tl_term_b0592_9_rib_cplx2 -> 9 EF-G.GDP + 9 EF-Tu.GDP + 9 RF2_mono_inact + 9 RF3_mono.GDP_inact + 9 Rrf_mono_inact + 9 b0592 [aa] + b0592_mRNA_2 + 9 GDP C10H12N5O11P2 + 27 H+ + 9 phe1_tRNA + 27 Phosphate + 9 rib_70. tl_term_b0592_9_rib_RF2_2, no gene assigned.
- 11 RF1_mono + 11 RF3_mono.GDP + 11 Rrf_mono + rib_70_elo2_b0593_11_cplx <-> tl_term_b0593_11_rib_cplx. tl_term_b0593_11_rib1, no gene assigned.
- 11 GTP C10H12N5O14P3 + 22 H2O + tl_term_b0593_11_rib_cplx -> 11 EF-G.GDP + 11 EF-Tu.GDP + 11 RF1_mono_inact + 11 RF3_mono.GDP_inact + 11 Rrf_mono_inact + 11 b0593 [aa] + b0593_mRNA_2 + 11 GDP C10H12N5O11P2 + 33 H+ + 11 hisR_tRNA + 33 Phosphate + 11 rib_70. tl_term_b0593_11_rib2, no gene assigned.
- b0593_mRNA_2 -> b0593_mRNA_1 + b0593_min_slack + b0593_max_slack. b0593_CONV2, no gene assigned.
- 11 RF2_mono + 11 RF3_mono.GDP + 11 Rrf_mono + rib_70_elo2_b0593_11_cplx <-> tl_term_b0593_11_rib_cplx2. tl_term_b0593_11_rib_RF2_1, no gene assigned.
- 11 GTP C10H12N5O14P3 + 22 H2O + tl_term_b0593_11_rib_cplx2 -> 11 EF-G.GDP + 11 EF-Tu.GDP + 11 RF2_mono_inact + 11 RF3_mono.GDP_inact + 11 Rrf_mono_inact + 11 b0593 [aa] + b0593_mRNA_2 + 11 GDP C10H12N5O11P2 + 33 H+ + 11 hisR_tRNA + 33 Phosphate + 11 rib_70. tl_term_b0593_11_rib_RF2_2, no gene assigned.
- RF1_mono + RF3_mono.GDP + Rrf_mono + rib_70_elo2_b0593_1_cplx <-> tl_term_b0593_1_rib_cplx. tl_term_b0593_1_rib1, no gene assigned.
- GTP C10H12N5O14P3 + 2 H2O + tl_term_b0593_1_rib_cplx -> EF-G.GDP + EF-Tu.GDP + RF1_mono_inact + RF3_mono.GDP_inact + Rrf_mono_inact + b0593 [aa] + b0593_mRNA_2 + GDP C10H12N5O11P2 + 3 H+ + hisR_tRNA + 3 Phosphate + rib_70. tl_term_b0593_1_rib2, no gene assigned.
- RF2_mono + RF3_mono.GDP + Rrf_mono + rib_70_elo2_b0593_1_cplx <-> tl_term_b0593_1_rib_cplx2. tl_term_b0593_1_rib_RF2_1, no gene assigned.
- GTP C10H12N5O14P3 + 2 H2O + tl_term_b0593_1_rib_cplx2 -> EF-G.GDP + EF-Tu.GDP + RF2_mono_inact + RF3_mono.GDP_inact + Rrf_mono_inact + b0593 [aa] + b0593_mRNA_2 + GDP C10H12N5O11P2 + 3 H+ + hisR_tRNA + 3 Phosphate + rib_70. tl_term_b0593_1_rib_RF2_2, no gene assigned.
- 23 RF1_mono + 23 RF3_mono.GDP + 23 Rrf_mono + rib_70_elo2_b0593_23_cplx <-> tl_term_b0593_23_rib_cplx. tl_term_b0593_23_rib1, no gene assigned.
- 23 GTP C10H12N5O14P3 + 46 H2O + tl_term_b0593_23_rib_cplx -> 23 EF-G.GDP + 23 EF-Tu.GDP + 23 RF1_mono_inact + 23 RF3_mono.GDP_inact + 23 Rrf_mono_inact + 23 b0593 [aa] + b0593_mRNA_2 + 23 GDP C10H12N5O11P2 + 69 H+ + 23 hisR_tRNA + 69 Phosphate + 23 rib_70. tl_term_b0593_23_rib2, no gene assigned.
- 23 RF2_mono + 23 RF3_mono.GDP + 23 Rrf_mono + rib_70_elo2_b0593_23_cplx <-> tl_term_b0593_23_rib_cplx2. tl_term_b0593_23_rib_RF2_1, no gene assigned.
- 23 GTP C10H12N5O14P3 + 46 H2O + tl_term_b0593_23_rib_cplx2 -> 23 EF-G.GDP + 23 EF-Tu.GDP + 23 RF2_mono_inact + 23 RF3_mono.GDP_inact + 23 Rrf_mono_inact + 23 b0593 [aa] + b0593_mRNA_2 + 23 GDP C10H12N5O11P2 + 69 H+ + 23 hisR_tRNA + 69 Phosphate + 23 rib_70. tl_term_b0593_23_rib_RF2_2, no gene assigned.
- 15 RF1_mono + 15 RF3_mono.GDP + 15 Rrf_mono + rib_70_elo2_b0594_15_cplx <-> tl_term_b0594_15_rib_cplx. tl_term_b0594_15_rib1, no gene assigned.
- 15 GTP C10H12N5O14P3 + 30 H2O + tl_term_b0594_15_rib_cplx -> 15 EF-G.GDP + 15 EF-Tu.GDP + 15 RF1_mono_inact + 15 RF3_mono.GDP_inact + 15 Rrf_mono_inact + 15 ala2_tRNA + 15 b0594 [aa] + b0594_mRNA_2 + 15 GDP C10H12N5O11P2 + 45 H+ + 45 Phosphate + 15 rib_70. tl_term_b0594_15_rib2, no gene assigned.
- b0594_mRNA_2 -> b0594_mRNA_1 + b0594_min_slack + b0594_max_slack. b0594_CONV2, no gene assigned.
- RF1_mono + RF3_mono.GDP + Rrf_mono + rib_70_elo2_b0594_1_cplx <-> tl_term_b0594_1_rib_cplx. tl_term_b0594_1_rib1, no gene assigned.
- GTP C10H12N5O14P3 + 2 H2O + tl_term_b0594_1_rib_cplx -> EF-G.GDP + EF-Tu.GDP + RF1_mono_inact + RF3_mono.GDP_inact + Rrf_mono_inact + ala2_tRNA + b0594 [aa] + b0594_mRNA_2 + GDP C10H12N5O11P2 + 3 H+ + 3 Phosphate + rib_70. tl_term_b0594_1_rib2, no gene assigned.
- 31 RF1_mono + 31 RF3_mono.GDP + 31 Rrf_mono + rib_70_elo2_b0594_31_cplx <-> tl_term_b0594_31_rib_cplx. tl_term_b0594_31_rib1, no gene assigned.
- 31 GTP C10H12N5O14P3 + 62 H2O + tl_term_b0594_31_rib_cplx -> 31 EF-G.GDP + 31 EF-Tu.GDP + 31 RF1_mono_inact + 31 RF3_mono.GDP_inact + 31 Rrf_mono_inact + 31 ala2_tRNA + 31 b0594 [aa] + b0594_mRNA_2 + 31 GDP C10H12N5O11P2 + 93 H+ + 93 Phosphate + 31 rib_70. tl_term_b0594_31_rib2, no gene assigned.
- 16 RF1_mono + 16 RF3_mono.GDP + 16 Rrf_mono + rib_70_elo2_b0595_16_cplx <-> tl_term_b0595_16_rib_cplx. tl_term_b0595_16_rib1, no gene assigned.
- 16 GTP C10H12N5O14P3 + 32 H2O + tl_term_b0595_16_rib_cplx -> 16 EF-G.GDP + 16 EF-Tu.GDP + 16 RF1_mono_inact + 16 RF3_mono.GDP_inact + 16 Rrf_mono_inact + 16 b0595 [aa] + b0595_mRNA_2 + 16 GDP C10H12N5O11P2 + 48 H+ + 16 lys1_tRNA + 48 Phosphate + 16 rib_70. tl_term_b0595_16_rib2, no gene assigned.
- b0595_mRNA_2 -> b0595_mRNA_1 + b0595_min_slack + b0595_max_slack. b0595_CONV2, no gene assigned.
- 16 RF2_mono + 16 RF3_mono.GDP + 16 Rrf_mono + rib_70_elo2_b0595_16_cplx <-> tl_term_b0595_16_rib_cplx2. tl_term_b0595_16_rib_RF2_1, no gene assigned.
- 16 GTP C10H12N5O14P3 + 32 H2O + tl_term_b0595_16_rib_cplx2 -> 16 EF-G.GDP + 16 EF-Tu.GDP + 16 RF2_mono_inact + 16 RF3_mono.GDP_inact + 16 Rrf_mono_inact + 16 b0595 [aa] + b0595_mRNA_2 + 16 GDP C10H12N5O11P2 + 48 H+ + 16 lys1_tRNA + 48 Phosphate + 16 rib_70. tl_term_b0595_16_rib_RF2_2, no gene assigned.
- RF1_mono + RF3_mono.GDP + Rrf_mono + rib_70_elo2_b0595_1_cplx <-> tl_term_b0595_1_rib_cplx. tl_term_b0595_1_rib1, no gene assigned.
- GTP C10H12N5O14P3 + 2 H2O + tl_term_b0595_1_rib_cplx -> EF-G.GDP + EF-Tu.GDP + RF1_mono_inact + RF3_mono.GDP_inact + Rrf_mono_inact + b0595 [aa] + b0595_mRNA_2 + GDP C10H12N5O11P2 + 3 H+ + lys1_tRNA + 3 Phosphate + rib_70. tl_term_b0595_1_rib2, no gene assigned.
- RF2_mono + RF3_mono.GDP + Rrf_mono + rib_70_elo2_b0595_1_cplx <-> tl_term_b0595_1_rib_cplx2. tl_term_b0595_1_rib_RF2_1, no gene assigned.
- GTP C10H12N5O14P3 + 2 H2O + tl_term_b0595_1_rib_cplx2 -> EF-G.GDP + EF-Tu.GDP + RF2_mono_inact + RF3_mono.GDP_inact + Rrf_mono_inact + b0595 [aa] + b0595_mRNA_2 + GDP C10H12N5O11P2 + 3 H+ + lys1_tRNA + 3 Phosphate + rib_70. tl_term_b0595_1_rib_RF2_2, no gene assigned.
- 8 RF1_mono + 8 RF3_mono.GDP + 8 Rrf_mono + rib_70_elo2_b0595_8_cplx <-> tl_term_b0595_8_rib_cplx. tl_term_b0595_8_rib1, no gene assigned.
- 8 GTP C10H12N5O14P3 + 16 H2O + tl_term_b0595_8_rib_cplx -> 8 EF-G.GDP + 8 EF-Tu.GDP + 8 RF1_mono_inact + 8 RF3_mono.GDP_inact + 8 Rrf_mono_inact + 8 b0595 [aa] + b0595_mRNA_2 + 8 GDP C10H12N5O11P2 + 24 H+ + 8 lys1_tRNA + 24 Phosphate + 8 rib_70. tl_term_b0595_8_rib2, no gene assigned.
- 8 RF2_mono + 8 RF3_mono.GDP + 8 Rrf_mono + rib_70_elo2_b0595_8_cplx <-> tl_term_b0595_8_rib_cplx2. tl_term_b0595_8_rib_RF2_1, no gene assigned.
- 8 GTP C10H12N5O14P3 + 16 H2O + tl_term_b0595_8_rib_cplx2 -> 8 EF-G.GDP + 8 EF-Tu.GDP + 8 RF2_mono_inact + 8 RF3_mono.GDP_inact + 8 Rrf_mono_inact + 8 b0595 [aa] + b0595_mRNA_2 + 8 GDP C10H12N5O11P2 + 24 H+ + 8 lys1_tRNA + 24 Phosphate + 8 rib_70. tl_term_b0595_8_rib_RF2_2, no gene assigned.
- 14 RF1_mono + 14 RF3_mono.GDP + 14 Rrf_mono + rib_70_elo2_b0596_14_cplx <-> tl_term_b0596_14_rib_cplx. tl_term_b0596_14_rib1, no gene assigned.
- 14 GTP C10H12N5O14P3 + 28 H2O + tl_term_b0596_14_rib_cplx -> 14 EF-G.GDP + 14 EF-Tu.GDP + 14 RF1_mono_inact + 14 RF3_mono.GDP_inact + 14 Rrf_mono_inact + 14 ala1_tRNA + 14 b0596 [aa] + b0596_mRNA_2 + 14 GDP C10H12N5O11P2 + 42 H+ + 42 Phosphate + 14 rib_70. tl_term_b0596_14_rib2, no gene assigned.
- b0596_mRNA_2 -> b0596_mRNA_1 + b0596_min_slack + b0596_max_slack. b0596_CONV2, no gene assigned.
- 14 RF2_mono + 14 RF3_mono.GDP + 14 Rrf_mono + rib_70_elo2_b0596_14_cplx <-> tl_term_b0596_14_rib_cplx2. tl_term_b0596_14_rib_RF2_1, no gene assigned.
- 14 GTP C10H12N5O14P3 + 28 H2O + tl_term_b0596_14_rib_cplx2 -> 14 EF-G.GDP + 14 EF-Tu.GDP + 14 RF2_mono_inact + 14 RF3_mono.GDP_inact + 14 Rrf_mono_inact + 14 ala1_tRNA + 14 b0596 [aa] + b0596_mRNA_2 + 14 GDP C10H12N5O11P2 + 42 H+ + 42 Phosphate + 14 rib_70. tl_term_b0596_14_rib_RF2_2, no gene assigned.
- RF1_mono + RF3_mono.GDP + Rrf_mono + rib_70_elo2_b0596_1_cplx <-> tl_term_b0596_1_rib_cplx. tl_term_b0596_1_rib1, no gene assigned.
- GTP C10H12N5O14P3 + 2 H2O + tl_term_b0596_1_rib_cplx -> EF-G.GDP + EF-Tu.GDP + RF1_mono_inact + RF3_mono.GDP_inact + Rrf_mono_inact + ala1_tRNA + b0596 [aa] + b0596_mRNA_2 + GDP C10H12N5O11P2 + 3 H+ + 3 Phosphate + rib_70. tl_term_b0596_1_rib2, no gene assigned.
- RF2_mono + RF3_mono.GDP + Rrf_mono + rib_70_elo2_b0596_1_cplx <-> tl_term_b0596_1_rib_cplx2. tl_term_b0596_1_rib_RF2_1, no gene assigned.
- GTP C10H12N5O14P3 + 2 H2O + tl_term_b0596_1_rib_cplx2 -> EF-G.GDP + EF-Tu.GDP + RF2_mono_inact + RF3_mono.GDP_inact + Rrf_mono_inact + ala1_tRNA + b0596 [aa] + b0596_mRNA_2 + GDP C10H12N5O11P2 + 3 H+ + 3 Phosphate + rib_70. tl_term_b0596_1_rib_RF2_2, no gene assigned.
- 7 RF1_mono + 7 RF3_mono.GDP + 7 Rrf_mono + rib_70_elo2_b0596_7_cplx <-> tl_term_b0596_7_rib_cplx. tl_term_b0596_7_rib1, no gene assigned.
- 7 GTP C10H12N5O14P3 + 14 H2O + tl_term_b0596_7_rib_cplx -> 7 EF-G.GDP + 7 EF-Tu.GDP + 7 RF1_mono_inact + 7 RF3_mono.GDP_inact + 7 Rrf_mono_inact + 7 ala1_tRNA + 7 b0596 [aa] + b0596_mRNA_2 + 7 GDP C10H12N5O11P2 + 21 H+ + 21 Phosphate + 7 rib_70. tl_term_b0596_7_rib2, no gene assigned.
- 7 RF2_mono + 7 RF3_mono.GDP + 7 Rrf_mono + rib_70_elo2_b0596_7_cplx <-> tl_term_b0596_7_rib_cplx2. tl_term_b0596_7_rib_RF2_1, no gene assigned.
- 7 GTP C10H12N5O14P3 + 14 H2O + tl_term_b0596_7_rib_cplx2 -> 7 EF-G.GDP + 7 EF-Tu.GDP + 7 RF2_mono_inact + 7 RF3_mono.GDP_inact + 7 Rrf_mono_inact + 7 ala1_tRNA + 7 b0596 [aa] + b0596_mRNA_2 + 7 GDP C10H12N5O11P2 + 21 H+ + 21 Phosphate + 7 rib_70. tl_term_b0596_7_rib_RF2_2, no gene assigned.
- RF1_mono + RF3_mono.GDP + Rrf_mono + rib_70_elo2_b0597_1_cplx <-> tl_term_b0597_1_rib_cplx. tl_term_b0597_1_rib1, no gene assigned.
- GTP C10H12N5O14P3 + 2 H2O + tl_term_b0597_1_rib_cplx -> EF-G.GDP + EF-Tu.GDP + RF1_mono_inact + RF3_mono.GDP_inact + Rrf_mono_inact + b0597 [aa] + b0597_mRNA_2 + GDP C10H12N5O11P2 + glyT_tRNA + 3 H+ + 3 Phosphate + rib_70. tl_term_b0597_1_rib2, no gene assigned.
- b0597_mRNA_2 -> b0597_mRNA_1 + b0597_min_slack + b0597_max_slack. b0597_CONV2, no gene assigned.
- 4 RF1_mono + 4 RF3_mono.GDP + 4 Rrf_mono + rib_70_elo2_b0597_4_cplx <-> tl_term_b0597_4_rib_cplx. tl_term_b0597_4_rib1, no gene assigned.
- 4 GTP C10H12N5O14P3 + 8 H2O + tl_term_b0597_4_rib_cplx -> 4 EF-G.GDP + 4 EF-Tu.GDP + 4 RF1_mono_inact + 4 RF3_mono.GDP_inact + 4 Rrf_mono_inact + 4 b0597 [aa] + b0597_mRNA_2 + 4 GDP C10H12N5O11P2 + 4 glyT_tRNA + 12 H+ + 12 Phosphate + 4 rib_70. tl_term_b0597_4_rib2, no gene assigned.
- 8 RF1_mono + 8 RF3_mono.GDP + 8 Rrf_mono + rib_70_elo2_b0597_8_cplx <-> tl_term_b0597_8_rib_cplx. tl_term_b0597_8_rib1, no gene assigned.
- 8 GTP C10H12N5O14P3 + 16 H2O + tl_term_b0597_8_rib_cplx -> 8 EF-G.GDP + 8 EF-Tu.GDP + 8 RF1_mono_inact + 8 RF3_mono.GDP_inact + 8 Rrf_mono_inact + 8 b0597 [aa] + b0597_mRNA_2 + 8 GDP C10H12N5O11P2 + 8 glyT_tRNA + 24 H+ + 24 Phosphate + 8 rib_70. tl_term_b0597_8_rib2, no gene assigned.
- 14 RF1_mono + 14 RF3_mono.GDP + 14 Rrf_mono + rib_70_elo2_b0604_14_cplx <-> tl_term_b0604_14_rib_cplx. tl_term_b0604_14_rib1, no gene assigned.
- 14 GTP C10H12N5O14P3 + 28 H2O + tl_term_b0604_14_rib_cplx -> 14 EF-G.GDP + 14 EF-Tu.GDP + 14 RF1_mono_inact + 14 RF3_mono.GDP_inact + 14 Rrf_mono_inact + 14 b0604 [aa] + b0604_mRNA_2 + 14 GDP C10H12N5O11P2 + 42 H+ + 14 lys1_tRNA + 42 Phosphate + 14 rib_70. tl_term_b0604_14_rib2, no gene assigned.
- b0604_mRNA_2 -> b0604_mRNA_1 + b0604_min_slack + b0604_max_slack. b0604_CONV2, no gene assigned.
- 14 RF2_mono + 14 RF3_mono.GDP + 14 Rrf_mono + rib_70_elo2_b0604_14_cplx <-> tl_term_b0604_14_rib_cplx2. tl_term_b0604_14_rib_RF2_1, no gene assigned.
- 14 GTP C10H12N5O14P3 + 28 H2O + tl_term_b0604_14_rib_cplx2 -> 14 EF-G.GDP + 14 EF-Tu.GDP + 14 RF2_mono_inact + 14 RF3_mono.GDP_inact + 14 Rrf_mono_inact + 14 b0604 [aa] + b0604_mRNA_2 + 14 GDP C10H12N5O11P2 + 42 H+ + 14 lys1_tRNA + 42 Phosphate + 14 rib_70. tl_term_b0604_14_rib_RF2_2, no gene assigned.
- RF1_mono + RF3_mono.GDP + Rrf_mono + rib_70_elo2_b0604_1_cplx <-> tl_term_b0604_1_rib_cplx. tl_term_b0604_1_rib1, no gene assigned.
- GTP C10H12N5O14P3 + 2 H2O + tl_term_b0604_1_rib_cplx -> EF-G.GDP + EF-Tu.GDP + RF1_mono_inact + RF3_mono.GDP_inact + Rrf_mono_inact + b0604 [aa] + b0604_mRNA_2 + GDP C10H12N5O11P2 + 3 H+ + lys1_tRNA + 3 Phosphate + rib_70. tl_term_b0604_1_rib2, no gene assigned.
- RF2_mono + RF3_mono.GDP + Rrf_mono + rib_70_elo2_b0604_1_cplx <-> tl_term_b0604_1_rib_cplx2. tl_term_b0604_1_rib_RF2_1, no gene assigned.
- GTP C10H12N5O14P3 + 2 H2O + tl_term_b0604_1_rib_cplx2 -> EF-G.GDP + EF-Tu.GDP + RF2_mono_inact + RF3_mono.GDP_inact + Rrf_mono_inact + b0604 [aa] + b0604_mRNA_2 + GDP C10H12N5O11P2 + 3 H+ + lys1_tRNA + 3 Phosphate + rib_70. tl_term_b0604_1_rib_RF2_2, no gene assigned.
- 7 RF1_mono + 7 RF3_mono.GDP + 7 Rrf_mono + rib_70_elo2_b0604_7_cplx <-> tl_term_b0604_7_rib_cplx. tl_term_b0604_7_rib1, no gene assigned.
- 7 GTP C10H12N5O14P3 + 14 H2O + tl_term_b0604_7_rib_cplx -> 7 EF-G.GDP + 7 EF-Tu.GDP + 7 RF1_mono_inact + 7 RF3_mono.GDP_inact + 7 Rrf_mono_inact + 7 b0604 [aa] + b0604_mRNA_2 + 7 GDP C10H12N5O11P2 + 21 H+ + 7 lys1_tRNA + 21 Phosphate + 7 rib_70. tl_term_b0604_7_rib2, no gene assigned.
- 7 RF2_mono + 7 RF3_mono.GDP + 7 Rrf_mono + rib_70_elo2_b0604_7_cplx <-> tl_term_b0604_7_rib_cplx2. tl_term_b0604_7_rib_RF2_1, no gene assigned.
- 7 GTP C10H12N5O14P3 + 14 H2O + tl_term_b0604_7_rib_cplx2 -> 7 EF-G.GDP + 7 EF-Tu.GDP + 7 RF2_mono_inact + 7 RF3_mono.GDP_inact + 7 Rrf_mono_inact + 7 b0604 [aa] + b0604_mRNA_2 + 7 GDP C10H12N5O11P2 + 21 H+ + 7 lys1_tRNA + 21 Phosphate + 7 rib_70. tl_term_b0604_7_rib_RF2_2, no gene assigned.
- 14 RF1_mono + 14 RF3_mono.GDP + 14 Rrf_mono + rib_70_elo2_b0612_14_cplx <-> tl_term_b0612_14_rib_cplx. tl_term_b0612_14_rib1, no gene assigned.
- 14 GTP C10H12N5O14P3 + 28 H2O + tl_term_b0612_14_rib_cplx -> 14 EF-G.GDP + 14 EF-Tu.GDP + 14 RF1_mono_inact + 14 RF3_mono.GDP_inact + 14 Rrf_mono_inact + 14 asn1_tRNA + 14 b0612 [aa] + b0612_mRNA_2 + 14 GDP C10H12N5O11P2 + 42 H+ + 42 Phosphate + 14 rib_70. tl_term_b0612_14_rib2, no gene assigned.
- b0612_mRNA_2 -> b0612_mRNA_1 + b0612_min_slack + b0612_max_slack. b0612_CONV2, no gene assigned.
- 14 RF2_mono + 14 RF3_mono.GDP + 14 Rrf_mono + rib_70_elo2_b0612_14_cplx <-> tl_term_b0612_14_rib_cplx2. tl_term_b0612_14_rib_RF2_1, no gene assigned.
- 14 GTP C10H12N5O14P3 + 28 H2O + tl_term_b0612_14_rib_cplx2 -> 14 EF-G.GDP + 14 EF-Tu.GDP + 14 RF2_mono_inact + 14 RF3_mono.GDP_inact + 14 Rrf_mono_inact + 14 asn1_tRNA + 14 b0612 [aa] + b0612_mRNA_2 + 14 GDP C10H12N5O11P2 + 42 H+ + 42 Phosphate + 14 rib_70. tl_term_b0612_14_rib_RF2_2, no gene assigned.
- RF1_mono + RF3_mono.GDP + Rrf_mono + rib_70_elo2_b0612_1_cplx <-> tl_term_b0612_1_rib_cplx. tl_term_b0612_1_rib1, no gene assigned.
- GTP C10H12N5O14P3 + 2 H2O + tl_term_b0612_1_rib_cplx -> EF-G.GDP + EF-Tu.GDP + RF1_mono_inact + RF3_mono.GDP_inact + Rrf_mono_inact + asn1_tRNA + b0612 [aa] + b0612_mRNA_2 + GDP C10H12N5O11P2 + 3 H+ + 3 Phosphate + rib_70. tl_term_b0612_1_rib2, no gene assigned.
- RF2_mono + RF3_mono.GDP + Rrf_mono + rib_70_elo2_b0612_1_cplx <-> tl_term_b0612_1_rib_cplx2. tl_term_b0612_1_rib_RF2_1, no gene assigned.
- GTP C10H12N5O14P3 + 2 H2O + tl_term_b0612_1_rib_cplx2 -> EF-G.GDP + EF-Tu.GDP + RF2_mono_inact + RF3_mono.GDP_inact + Rrf_mono_inact + asn1_tRNA + b0612 [aa] + b0612_mRNA_2 + GDP C10H12N5O11P2 + 3 H+ + 3 Phosphate + rib_70. tl_term_b0612_1_rib_RF2_2, no gene assigned.
- 28 RF1_mono + 28 RF3_mono.GDP + 28 Rrf_mono + rib_70_elo2_b0612_28_cplx <-> tl_term_b0612_28_rib_cplx. tl_term_b0612_28_rib1, no gene assigned.
- 28 GTP C10H12N5O14P3 + 56 H2O + tl_term_b0612_28_rib_cplx -> 28 EF-G.GDP + 28 EF-Tu.GDP + 28 RF1_mono_inact + 28 RF3_mono.GDP_inact + 28 Rrf_mono_inact + 28 asn1_tRNA + 28 b0612 [aa] + b0612_mRNA_2 + 28 GDP C10H12N5O11P2 + 84 H+ + 84 Phosphate + 28 rib_70. tl_term_b0612_28_rib2, no gene assigned.
- 28 RF2_mono + 28 RF3_mono.GDP + 28 Rrf_mono + rib_70_elo2_b0612_28_cplx <-> tl_term_b0612_28_rib_cplx2. tl_term_b0612_28_rib_RF2_1, no gene assigned.
- 28 GTP C10H12N5O14P3 + 56 H2O + tl_term_b0612_28_rib_cplx2 -> 28 EF-G.GDP + 28 EF-Tu.GDP + 28 RF2_mono_inact + 28 RF3_mono.GDP_inact + 28 Rrf_mono_inact + 28 asn1_tRNA + 28 b0612 [aa] + b0612_mRNA_2 + 28 GDP C10H12N5O11P2 + 84 H+ + 84 Phosphate + 28 rib_70. tl_term_b0612_28_rib_RF2_2, no gene assigned.
- 17 RF1_mono + 17 RF3_mono.GDP + 17 Rrf_mono + rib_70_elo2_b0613_17_cplx <-> tl_term_b0613_17_rib_cplx. tl_term_b0613_17_rib1, no gene assigned.
- 17 GTP C10H12N5O14P3 + 34 H2O + tl_term_b0613_17_rib_cplx -> 17 EF-G.GDP + 17 EF-Tu.GDP + 17 RF1_mono_inact + 17 RF3_mono.GDP_inact + 17 Rrf_mono_inact + 17 b0613 [aa] + b0613_mRNA_2 + 17 GDP C10H12N5O11P2 + 51 H+ + 17 ile1_tRNA + 51 Phosphate + 17 rib_70. tl_term_b0613_17_rib2, no gene assigned.
- b0613_mRNA_2 -> b0613_mRNA_1 + b0613_min_slack + b0613_max_slack. b0613_CONV2, no gene assigned.
- 17 RF2_mono + 17 RF3_mono.GDP + 17 Rrf_mono + rib_70_elo2_b0613_17_cplx <-> tl_term_b0613_17_rib_cplx2. tl_term_b0613_17_rib_RF2_1, no gene assigned.
- 17 GTP C10H12N5O14P3 + 34 H2O + tl_term_b0613_17_rib_cplx2 -> 17 EF-G.GDP + 17 EF-Tu.GDP + 17 RF2_mono_inact + 17 RF3_mono.GDP_inact + 17 Rrf_mono_inact + 17 b0613 [aa] + b0613_mRNA_2 + 17 GDP C10H12N5O11P2 + 51 H+ + 17 ile1_tRNA + 51 Phosphate + 17 rib_70. tl_term_b0613_17_rib_RF2_2, no gene assigned.
- RF1_mono + RF3_mono.GDP + Rrf_mono + rib_70_elo2_b0613_1_cplx <-> tl_term_b0613_1_rib_cplx. tl_term_b0613_1_rib1, no gene assigned.
- GTP C10H12N5O14P3 + 2 H2O + tl_term_b0613_1_rib_cplx -> EF-G.GDP + EF-Tu.GDP + RF1_mono_inact + RF3_mono.GDP_inact + Rrf_mono_inact + b0613 [aa] + b0613_mRNA_2 + GDP C10H12N5O11P2 + 3 H+ + ile1_tRNA + 3 Phosphate + rib_70. tl_term_b0613_1_rib2, no gene assigned.
- RF2_mono + RF3_mono.GDP + Rrf_mono + rib_70_elo2_b0613_1_cplx <-> tl_term_b0613_1_rib_cplx2. tl_term_b0613_1_rib_RF2_1, no gene assigned.
- GTP C10H12N5O14P3 + 2 H2O + tl_term_b0613_1_rib_cplx2 -> EF-G.GDP + EF-Tu.GDP + RF2_mono_inact + RF3_mono.GDP_inact + Rrf_mono_inact + b0613 [aa] + b0613_mRNA_2 + GDP C10H12N5O11P2 + 3 H+ + ile1_tRNA + 3 Phosphate + rib_70. tl_term_b0613_1_rib_RF2_2, no gene assigned.
- 8 RF1_mono + 8 RF3_mono.GDP + 8 Rrf_mono + rib_70_elo2_b0613_8_cplx <-> tl_term_b0613_8_rib_cplx. tl_term_b0613_8_rib1, no gene assigned.
- 8 GTP C10H12N5O14P3 + 16 H2O + tl_term_b0613_8_rib_cplx -> 8 EF-G.GDP + 8 EF-Tu.GDP + 8 RF1_mono_inact + 8 RF3_mono.GDP_inact + 8 Rrf_mono_inact + 8 b0613 [aa] + b0613_mRNA_2 + 8 GDP C10H12N5O11P2 + 24 H+ + 8 ile1_tRNA + 24 Phosphate + 8 rib_70. tl_term_b0613_8_rib2, no gene assigned.
- 8 RF2_mono + 8 RF3_mono.GDP + 8 Rrf_mono + rib_70_elo2_b0613_8_cplx <-> tl_term_b0613_8_rib_cplx2. tl_term_b0613_8_rib_RF2_1, no gene assigned.
- 8 GTP C10H12N5O14P3 + 16 H2O + tl_term_b0613_8_rib_cplx2 -> 8 EF-G.GDP + 8 EF-Tu.GDP + 8 RF2_mono_inact + 8 RF3_mono.GDP_inact + 8 Rrf_mono_inact + 8 b0613 [aa] + b0613_mRNA_2 + 8 GDP C10H12N5O11P2 + 24 H+ + 8 ile1_tRNA + 24 Phosphate + 8 rib_70. tl_term_b0613_8_rib_RF2_2, no gene assigned.
- 10 RF1_mono + 10 RF3_mono.GDP + 10 Rrf_mono + rib_70_elo2_b0614_10_cplx <-> tl_term_b0614_10_rib_cplx. tl_term_b0614_10_rib1, no gene assigned.
- 10 GTP C10H12N5O14P3 + 20 H2O + tl_term_b0614_10_rib_cplx -> 10 EF-G.GDP + 10 EF-Tu.GDP + 10 RF1_mono_inact + 10 RF3_mono.GDP_inact + 10 Rrf_mono_inact + 10 asn1_tRNA + 10 b0614 [aa] + b0614_mRNA_2 + 10 GDP C10H12N5O11P2 + 30 H+ + 30 Phosphate + 10 rib_70. tl_term_b0614_10_rib2, no gene assigned.
- b0614_mRNA_2 -> b0614_mRNA_1 + b0614_min_slack + b0614_max_slack. b0614_CONV2, no gene assigned.
- 10 RF2_mono + 10 RF3_mono.GDP + 10 Rrf_mono + rib_70_elo2_b0614_10_cplx <-> tl_term_b0614_10_rib_cplx2. tl_term_b0614_10_rib_RF2_1, no gene assigned.
- 10 GTP C10H12N5O14P3 + 20 H2O + tl_term_b0614_10_rib_cplx2 -> 10 EF-G.GDP + 10 EF-Tu.GDP + 10 RF2_mono_inact + 10 RF3_mono.GDP_inact + 10 Rrf_mono_inact + 10 asn1_tRNA + 10 b0614 [aa] + b0614_mRNA_2 + 10 GDP C10H12N5O11P2 + 30 H+ + 30 Phosphate + 10 rib_70. tl_term_b0614_10_rib_RF2_2, no gene assigned.
- RF1_mono + RF3_mono.GDP + Rrf_mono + rib_70_elo2_b0614_1_cplx <-> tl_term_b0614_1_rib_cplx. tl_term_b0614_1_rib1, no gene assigned.
- GTP C10H12N5O14P3 + 2 H2O + tl_term_b0614_1_rib_cplx -> EF-G.GDP + EF-Tu.GDP + RF1_mono_inact + RF3_mono.GDP_inact + Rrf_mono_inact + asn1_tRNA + b0614 [aa] + b0614_mRNA_2 + GDP C10H12N5O11P2 + 3 H+ + 3 Phosphate + rib_70. tl_term_b0614_1_rib2, no gene assigned.
- RF2_mono + RF3_mono.GDP + Rrf_mono + rib_70_elo2_b0614_1_cplx <-> tl_term_b0614_1_rib_cplx2. tl_term_b0614_1_rib_RF2_1, no gene assigned.
- GTP C10H12N5O14P3 + 2 H2O + tl_term_b0614_1_rib_cplx2 -> EF-G.GDP + EF-Tu.GDP + RF2_mono_inact + RF3_mono.GDP_inact + Rrf_mono_inact + asn1_tRNA + b0614 [aa] + b0614_mRNA_2 + GDP C10H12N5O11P2 + 3 H+ + 3 Phosphate + rib_70. tl_term_b0614_1_rib_RF2_2, no gene assigned.
- 5 RF1_mono + 5 RF3_mono.GDP + 5 Rrf_mono + rib_70_elo2_b0614_5_cplx <-> tl_term_b0614_5_rib_cplx. tl_term_b0614_5_rib1, no gene assigned.
- 5 GTP C10H12N5O14P3 + 10 H2O + tl_term_b0614_5_rib_cplx -> 5 EF-G.GDP + 5 EF-Tu.GDP + 5 RF1_mono_inact + 5 RF3_mono.GDP_inact + 5 Rrf_mono_inact + 5 asn1_tRNA + 5 b0614 [aa] + b0614_mRNA_2 + 5 GDP C10H12N5O11P2 + 15 H+ + 15 Phosphate + 5 rib_70. tl_term_b0614_5_rib2, no gene assigned.
- 5 RF2_mono + 5 RF3_mono.GDP + 5 Rrf_mono + rib_70_elo2_b0614_5_cplx <-> tl_term_b0614_5_rib_cplx2. tl_term_b0614_5_rib_RF2_1, no gene assigned.
- 5 GTP C10H12N5O14P3 + 10 H2O + tl_term_b0614_5_rib_cplx2 -> 5 EF-G.GDP + 5 EF-Tu.GDP + 5 RF2_mono_inact + 5 RF3_mono.GDP_inact + 5 Rrf_mono_inact + 5 asn1_tRNA + 5 b0614 [aa] + b0614_mRNA_2 + 5 GDP C10H12N5O11P2 + 15 H+ + 15 Phosphate + 5 rib_70. tl_term_b0614_5_rib_RF2_2, no gene assigned.
- 15 RF1_mono + 15 RF3_mono.GDP + 15 Rrf_mono + rib_70_elo2_b0615_15_cplx <-> tl_term_b0615_15_rib_cplx. tl_term_b0615_15_rib1, no gene assigned.
- 15 GTP C10H12N5O14P3 + 30 H2O + tl_term_b0615_15_rib_cplx -> 15 EF-G.GDP + 15 EF-Tu.GDP + 15 RF1_mono_inact + 15 RF3_mono.GDP_inact + 15 Rrf_mono_inact + 15 b0615 [aa] + b0615_mRNA_2 + 15 GDP C10H12N5O11P2 + 15 glu1_tRNA + 45 H+ + 45 Phosphate + 15 rib_70. tl_term_b0615_15_rib2, no gene assigned.
- b0615_mRNA_2 -> b0615_mRNA_1 + b0615_min_slack + b0615_max_slack. b0615_CONV2, no gene assigned.
- 15 RF2_mono + 15 RF3_mono.GDP + 15 Rrf_mono + rib_70_elo2_b0615_15_cplx <-> tl_term_b0615_15_rib_cplx2. tl_term_b0615_15_rib_RF2_1, no gene assigned.
- 15 GTP C10H12N5O14P3 + 30 H2O + tl_term_b0615_15_rib_cplx2 -> 15 EF-G.GDP + 15 EF-Tu.GDP + 15 RF2_mono_inact + 15 RF3_mono.GDP_inact + 15 Rrf_mono_inact + 15 b0615 [aa] + b0615_mRNA_2 + 15 GDP C10H12N5O11P2 + 15 glu1_tRNA + 45 H+ + 45 Phosphate + 15 rib_70. tl_term_b0615_15_rib_RF2_2, no gene assigned.
- RF1_mono + RF3_mono.GDP + Rrf_mono + rib_70_elo2_b0615_1_cplx <-> tl_term_b0615_1_rib_cplx. tl_term_b0615_1_rib1, no gene assigned.
- GTP C10H12N5O14P3 + 2 H2O + tl_term_b0615_1_rib_cplx -> EF-G.GDP + EF-Tu.GDP + RF1_mono_inact + RF3_mono.GDP_inact + Rrf_mono_inact + b0615 [aa] + b0615_mRNA_2 + GDP C10H12N5O11P2 + glu1_tRNA + 3 H+ + 3 Phosphate + rib_70. tl_term_b0615_1_rib2, no gene assigned.
- RF2_mono + RF3_mono.GDP + Rrf_mono + rib_70_elo2_b0615_1_cplx <-> tl_term_b0615_1_rib_cplx2. tl_term_b0615_1_rib_RF2_1, no gene assigned.
- GTP C10H12N5O14P3 + 2 H2O + tl_term_b0615_1_rib_cplx2 -> EF-G.GDP + EF-Tu.GDP + RF2_mono_inact + RF3_mono.GDP_inact + Rrf_mono_inact + b0615 [aa] + b0615_mRNA_2 + GDP C10H12N5O11P2 + glu1_tRNA + 3 H+ + 3 Phosphate + rib_70. tl_term_b0615_1_rib_RF2_2, no gene assigned.
- 30 RF1_mono + 30 RF3_mono.GDP + 30 Rrf_mono + rib_70_elo2_b0615_30_cplx <-> tl_term_b0615_30_rib_cplx. tl_term_b0615_30_rib1, no gene assigned.
- 30 GTP C10H12N5O14P3 + 60 H2O + tl_term_b0615_30_rib_cplx -> 30 EF-G.GDP + 30 EF-Tu.GDP + 30 RF1_mono_inact + 30 RF3_mono.GDP_inact + 30 Rrf_mono_inact + 30 b0615 [aa] + b0615_mRNA_2 + 30 GDP C10H12N5O11P2 + 30 glu1_tRNA + 90 H+ + 90 Phosphate + 30 rib_70. tl_term_b0615_30_rib2, no gene assigned.
- 30 RF2_mono + 30 RF3_mono.GDP + 30 Rrf_mono + rib_70_elo2_b0615_30_cplx <-> tl_term_b0615_30_rib_cplx2. tl_term_b0615_30_rib_RF2_1, no gene assigned.
- 30 GTP C10H12N5O14P3 + 60 H2O + tl_term_b0615_30_rib_cplx2 -> 30 EF-G.GDP + 30 EF-Tu.GDP + 30 RF2_mono_inact + 30 RF3_mono.GDP_inact + 30 Rrf_mono_inact + 30 b0615 [aa] + b0615_mRNA_2 + 30 GDP C10H12N5O11P2 + 30 glu1_tRNA + 90 H+ + 90 Phosphate + 30 rib_70. tl_term_b0615_30_rib_RF2_2, no gene assigned.
- 17 RF1_mono + 17 RF3_mono.GDP + 17 Rrf_mono + rib_70_elo2_b0616_17_cplx <-> tl_term_b0616_17_rib_cplx. tl_term_b0616_17_rib1, no gene assigned.
- 17 GTP C10H12N5O14P3 + 34 H2O + tl_term_b0616_17_rib_cplx -> 17 EF-G.GDP + 17 EF-Tu.GDP + 17 RF1_mono_inact + 17 RF3_mono.GDP_inact + 17 Rrf_mono_inact + 17 b0616 [aa] + b0616_mRNA_2 + 17 GDP C10H12N5O11P2 + 17 glu1_tRNA + 51 H+ + 51 Phosphate + 17 rib_70. tl_term_b0616_17_rib2, no gene assigned.
- b0616_mRNA_2 -> b0616_mRNA_1 + b0616_min_slack + b0616_max_slack. b0616_CONV2, no gene assigned.
- 17 RF2_mono + 17 RF3_mono.GDP + 17 Rrf_mono + rib_70_elo2_b0616_17_cplx <-> tl_term_b0616_17_rib_cplx2. tl_term_b0616_17_rib_RF2_1, no gene assigned.
- 17 GTP C10H12N5O14P3 + 34 H2O + tl_term_b0616_17_rib_cplx2 -> 17 EF-G.GDP + 17 EF-Tu.GDP + 17 RF2_mono_inact + 17 RF3_mono.GDP_inact + 17 Rrf_mono_inact + 17 b0616 [aa] + b0616_mRNA_2 + 17 GDP C10H12N5O11P2 + 17 glu1_tRNA + 51 H+ + 51 Phosphate + 17 rib_70. tl_term_b0616_17_rib_RF2_2, no gene assigned.
- RF1_mono + RF3_mono.GDP + Rrf_mono + rib_70_elo2_b0616_1_cplx <-> tl_term_b0616_1_rib_cplx. tl_term_b0616_1_rib1, no gene assigned.
- GTP C10H12N5O14P3 + 2 H2O + tl_term_b0616_1_rib_cplx -> EF-G.GDP + EF-Tu.GDP + RF1_mono_inact + RF3_mono.GDP_inact + Rrf_mono_inact + b0616 [aa] + b0616_mRNA_2 + GDP C10H12N5O11P2 + glu1_tRNA + 3 H+ + 3 Phosphate + rib_70. tl_term_b0616_1_rib2, no gene assigned.
- RF2_mono + RF3_mono.GDP + Rrf_mono + rib_70_elo2_b0616_1_cplx <-> tl_term_b0616_1_rib_cplx2. tl_term_b0616_1_rib_RF2_1, no gene assigned.
- GTP C10H12N5O14P3 + 2 H2O + tl_term_b0616_1_rib_cplx2 -> EF-G.GDP + EF-Tu.GDP + RF2_mono_inact + RF3_mono.GDP_inact + Rrf_mono_inact + b0616 [aa] + b0616_mRNA_2 + GDP C10H12N5O11P2 + glu1_tRNA + 3 H+ + 3 Phosphate + rib_70. tl_term_b0616_1_rib_RF2_2, no gene assigned.
- 8 RF1_mono + 8 RF3_mono.GDP + 8 Rrf_mono + rib_70_elo2_b0616_8_cplx <-> tl_term_b0616_8_rib_cplx. tl_term_b0616_8_rib1, no gene assigned.